modelPP_PH20 (edkerk/pcSecYeastSpecies): Reactions with no subsystem (part 9 of 115)
Organism: Komagataella phaffii GS115
18090 reactions and 849 genes.

1495. r_PAS_chr1-1_0277_peptide_translation
   1162 H2O + 581 ATP + 581 GTP + 7 L-Tyrosyl-tRNA(Tyr) + 19 L-Alanyl-tRNA(Ala) + 11 L-Arginyl-tRNA(Arg) + 11 L-Asparaginyl-tRNA(Asn) + 3 L-Cysteinyl-tRNA(Cys) + 4 L-Glutaminyl-tRNA(Gln) + 15 Glycyl-tRNA(Gly) + 6 L-Histidyl-tRNA(His) + 17 L-Isoleucyl-tRNA(Ile) + 27 L-Leucyl-tRNA(Leu) + 28 L-Lysine-tRNA (Lys) + 4 L-Methionyl-tRNA (Met) + 12 L-Phenylalanyl-tRNA(Phe) + 18 L-Prolyl-tRNA(Pro) + 17 L-Seryl-tRNA(Ser) + 20 L-Threonyl-tRNA(Thr) + 4 L-Tryptophanyl-tRNA(Trp) + 26 L-Valyl-tRNA(Val) + 21 L-Aspartyl-tRNA(Asp) + 20 L-Glutamyl-tRNA(Glu) -> 1162 H+ + 1162 Phosphate + 581 ADP + 581 GDP + 7 tRNA(Tyr) + 19 tRNA(Ala) + 11 tRNA(Arg) + 11 tRNA(Asn) + 3 tRNA(Cys) + 4 tRNA(Gln) + 15 tRNA(Gly) + 6 tRNA(His) + 17 tRNA(Ile) + 27 tRNA(Leu) + 28 tRNA(Lys) + 4 tRNA(Met) + 12 tRNA(Phe) + 18 tRNA(Pro) + 17 tRNA(Ser) + 20 tRNA(Thr) + 4 tRNA(Trp) + 26 tRNA(Val) + 21 tRNA(Asp) + 20 tRNA (Glu) + PAS_chr1-1_0277_peptide  (cytoplasm)

1496. PAS_chr1-1_0277 folding into c
   PAS_chr1-1_0277_peptide -> PAS_chr1-1_0277_folding  (cytoplasm)

1497. PGL_no_1_fwd_complex_formation
   PAS_chr1-1_0277_folding -> PGL_no_1_fwd_complex  (cytoplasm)

1498. PAS_chr1-1_0277 Misfolding
   PAS_chr1-1_0277_folding -> PAS_chr1-1_0277_misfolding  (cytoplasm)

1499. PAS_chr1-1_0277 Misfolding
   PAS_chr1-1_0277_misfolding -> PAS_chr1-1_0277_subunit  (cytoplasm)

1500. r_PAS_chr1-1_0277_subunit_degradation
   375 H2O + 375 ATP + PAS_chr1-1_0277_subunit -> 375 H+ + 375 Phosphate + 4 L-Glutamine + 20 L-Glutamate + 375 ADP + 4 L-Methionine + 17 L-Serine + 19 L-Alanine + 21 L-Aspartate + 15 Glycine + 11 L-Asparagine + 11 L-Arginine + 4 L-Tryptophan + 12 L-Phenylalanine + 28 L-Lysine + 7 L-Tyrosine + 20 L-Threonine + 3 L-Cysteine + 27 L-Leucine + 6 L-Histidine + 26 L-Valine + 18 L-Proline + 17 L-Isoleucine  (cytoplasm)

1501. r_PAS_chr1-1_0280_peptide_translation
   2474 H2O + 1237 ATP + 1237 GTP + 25 L-Tyrosyl-tRNA(Tyr) + 33 L-Alanyl-tRNA(Ala) + 22 L-Arginyl-tRNA(Arg) + 28 L-Asparaginyl-tRNA(Asn) + 9 L-Cysteinyl-tRNA(Cys) + 22 L-Glutaminyl-tRNA(Gln) + 40 Glycyl-tRNA(Gly) + 12 L-Histidyl-tRNA(His) + 35 L-Isoleucyl-tRNA(Ile) + 56 L-Leucyl-tRNA(Leu) + 47 L-Lysine-tRNA (Lys) + 8 L-Methionyl-tRNA (Met) + 26 L-Phenylalanyl-tRNA(Phe) + 25 L-Prolyl-tRNA(Pro) + 60 L-Seryl-tRNA(Ser) + 31 L-Threonyl-tRNA(Thr) + 9 L-Tryptophanyl-tRNA(Trp) + 41 L-Valyl-tRNA(Val) + 41 L-Aspartyl-tRNA(Asp) + 48 L-Glutamyl-tRNA(Glu) -> 2474 H+ + 2474 Phosphate + 1237 ADP + 1237 GDP + 25 tRNA(Tyr) + 33 tRNA(Ala) + 22 tRNA(Arg) + 28 tRNA(Asn) + 9 tRNA(Cys) + 22 tRNA(Gln) + 40 tRNA(Gly) + 12 tRNA(His) + 35 tRNA(Ile) + 56 tRNA(Leu) + 47 tRNA(Lys) + 8 tRNA(Met) + 26 tRNA(Phe) + 25 tRNA(Pro) + 60 tRNA(Ser) + 31 tRNA(Thr) + 9 tRNA(Trp) + 41 tRNA(Val) + 41 tRNA(Asp) + 48 tRNA (Glu) + PAS_chr1-1_0280_peptide  (cytoplasm)

1502. PAS_chr1-1_0280 folding into c
   PAS_chr1-1_0280_peptide -> PAS_chr1-1_0280_folding  (cytoplasm)

1503. XYLK_no_1_fwd_complex_formation
   PAS_chr1-1_0280_folding -> XYLK_no_1_fwd_complex  (cytoplasm)

1504. PAS_chr1-1_0280 Misfolding
   PAS_chr1-1_0280_folding -> PAS_chr1-1_0280_misfolding  (cytoplasm)

1505. PAS_chr1-1_0280 Misfolding
   PAS_chr1-1_0280_misfolding -> PAS_chr1-1_0280_subunit  (cytoplasm)

1506. r_PAS_chr1-1_0280_subunit_degradation
   802 H2O + 802 ATP + PAS_chr1-1_0280_subunit -> 802 H+ + 802 Phosphate + 22 L-Glutamine + 48 L-Glutamate + 802 ADP + 8 L-Methionine + 60 L-Serine + 33 L-Alanine + 41 L-Aspartate + 40 Glycine + 28 L-Asparagine + 22 L-Arginine + 9 L-Tryptophan + 26 L-Phenylalanine + 47 L-Lysine + 25 L-Tyrosine + 31 L-Threonine + 9 L-Cysteine + 56 L-Leucine + 12 L-Histidine + 41 L-Valine + 25 L-Proline + 35 L-Isoleucine  (cytoplasm)

1507. r_PAS_chr1-1_0282_peptide_translation
   3474 H2O + 1737 ATP + 1737 GTP + 40 L-Tyrosyl-tRNA(Tyr) + 79 L-Alanyl-tRNA(Ala) + 40 L-Arginyl-tRNA(Arg) + 52 L-Asparaginyl-tRNA(Asn) + 12 L-Cysteinyl-tRNA(Cys) + 35 L-Glutaminyl-tRNA(Gln) + 46 Glycyl-tRNA(Gly) + 21 L-Histidyl-tRNA(His) + 61 L-Isoleucyl-tRNA(Ile) + 69 L-Leucyl-tRNA(Leu) + 49 L-Lysine-tRNA (Lys) + 21 L-Methionyl-tRNA (Met) + 31 L-Phenylalanyl-tRNA(Phe) + 39 L-Prolyl-tRNA(Pro) + 55 L-Seryl-tRNA(Ser) + 55 L-Threonyl-tRNA(Thr) + 11 L-Tryptophanyl-tRNA(Trp) + 47 L-Valyl-tRNA(Val) + 45 L-Aspartyl-tRNA(Asp) + 60 L-Glutamyl-tRNA(Glu) -> 3474 H+ + 3474 Phosphate + 1737 ADP + 1737 GDP + 40 tRNA(Tyr) + 79 tRNA(Ala) + 40 tRNA(Arg) + 52 tRNA(Asn) + 12 tRNA(Cys) + 35 tRNA(Gln) + 46 tRNA(Gly) + 21 tRNA(His) + 61 tRNA(Ile) + 69 tRNA(Leu) + 49 tRNA(Lys) + 21 tRNA(Met) + 31 tRNA(Phe) + 39 tRNA(Pro) + 55 tRNA(Ser) + 55 tRNA(Thr) + 11 tRNA(Trp) + 47 tRNA(Val) + 45 tRNA(Asp) + 60 tRNA (Glu) + PAS_chr1-1_0282_peptide  (cytoplasm)

1508. PAS_chr1-1_0282 folding into c
   PAS_chr1-1_0282_peptide -> PAS_chr1-1_0282_folding  (cytoplasm)

1509. RNDR1n_no_2_fwd_complex_formation
   PAS_chr4_0197_folding + PAS_chr1-1_0282_folding -> RNDR1n_no_2_fwd_complex  (cytoplasm)

1510. RNDR2n_no_2_fwd_complex_formation
   PAS_chr4_0197_folding + PAS_chr1-1_0282_folding -> RNDR2n_no_2_fwd_complex  (cytoplasm)

1511. RNDR3n_no_2_fwd_complex_formation
   PAS_chr4_0197_folding + PAS_chr1-1_0282_folding -> RNDR3n_no_2_fwd_complex  (cytoplasm)

1512. RNDR4n_no_2_fwd_complex_formation
   PAS_chr4_0197_folding + PAS_chr1-1_0282_folding -> RNDR4n_no_2_fwd_complex  (cytoplasm)

1513. RNDR1_no_1_fwd_complex_formation
   PAS_chr4_0197_folding + PAS_chr1-1_0282_folding -> RNDR1_no_1_fwd_complex  (cytoplasm)

1514. RNDR1_no_3_fwd_complex_formation
   PAS_chr1-1_0282_folding -> RNDR1_no_3_fwd_complex  (cytoplasm)

1515. RNDR2_no_1_fwd_complex_formation
   PAS_chr4_0197_folding + PAS_chr1-1_0282_folding -> RNDR2_no_1_fwd_complex  (cytoplasm)

1516. RNDR2_no_3_fwd_complex_formation
   PAS_chr1-1_0282_folding -> RNDR2_no_3_fwd_complex  (cytoplasm)

1517. RNDR3_no_2_fwd_complex_formation
   PAS_chr4_0197_folding + PAS_chr1-1_0282_folding -> RNDR3_no_2_fwd_complex  (cytoplasm)

1518. RNDR4_no_2_fwd_complex_formation
   PAS_chr4_0197_folding + PAS_chr1-1_0282_folding -> RNDR4_no_2_fwd_complex  (cytoplasm)

1519. PAS_chr1-1_0282 Misfolding
   PAS_chr1-1_0282_folding -> PAS_chr1-1_0282_misfolding  (cytoplasm)

1520. PAS_chr1-1_0282 Misfolding
   PAS_chr1-1_0282_misfolding -> PAS_chr1-1_0282_subunit  (cytoplasm)

1521. r_PAS_chr1-1_0282_subunit_degradation
   1127 H2O + 1127 ATP + PAS_chr1-1_0282_subunit -> 1127 H+ + 1127 Phosphate + 35 L-Glutamine + 60 L-Glutamate + 1127 ADP + 21 L-Methionine + 55 L-Serine + 79 L-Alanine + 45 L-Aspartate + 46 Glycine + 52 L-Asparagine + 40 L-Arginine + 11 L-Tryptophan + 31 L-Phenylalanine + 49 L-Lysine + 40 L-Tyrosine + 55 L-Threonine + 12 L-Cysteine + 69 L-Leucine + 21 L-Histidine + 47 L-Valine + 39 L-Proline + 61 L-Isoleucine  (cytoplasm)

1522. phosphoglycerate kinase
   ADP + 3-Phospho-D-glyceroyl phosphate -> ATP + 3-Phospho-D-glycerate  (cytoplasm)
   Genes: PAS_chr1-4_0292

1523. phosphoglycerate dehydrogenase
   NAD+ + 3-Phospho-D-glycerate -> H+ + NADH + 3-Phosphohydroxypyruvate  (cytoplasm)
   Genes: PAS_chr2-1_0657

1524. phosphoglycerate kinase
   ATP + 3-Phospho-D-glycerate -> ADP + 3-Phospho-D-glyceroyl phosphate  (cytoplasm)
   Genes: PAS_chr1-4_0292

1525. phosphoglycerate mutase
   3-Phospho-D-glycerate -> 2-Phospho-D-glycerate  (cytoplasm)
   Genes: PAS_chr3_0826

1526. enolase
   2-Phospho-D-glycerate -> H2O + Phosphoenolpyruvate  (cytoplasm)
   Genes: PAS_chr3_0082

1527. enolase
   H2O + Phosphoenolpyruvate -> 2-Phospho-D-glycerate  (cytoplasm)
   Genes: PAS_chr3_0082

1528. phosphoglycerate mutase
   2-Phospho-D-glycerate -> 3-Phospho-D-glycerate  (cytoplasm)
   Genes: PAS_chr3_0826

1529. phosphoglycerate mutase
   3-Phospho-D-glycerate -> 2-Phospho-D-glycerate  (cytoplasm)
   Genes: PAS_chr1-1_0427

1530. phosphoglycerate mutase
   2-Phospho-D-glycerate -> 3-Phospho-D-glycerate  (cytoplasm)
   Genes: PAS_chr1-1_0427

1531. phosphoglycerate mutase
   3-Phospho-D-glycerate -> 2-Phospho-D-glycerate  (cytoplasm)
   Genes: PAS_chr2-2_0177

1532. phosphoglycerate mutase
   2-Phospho-D-glycerate -> 3-Phospho-D-glycerate  (cytoplasm)
   Genes: PAS_chr2-2_0177

1533. phosphoglycerate mutase
   3-Phospho-D-glycerate -> 2-Phospho-D-glycerate  (cytoplasm)
   Genes: PAS_chr3_0693

1534. phosphoglycerate mutase
   2-Phospho-D-glycerate -> 3-Phospho-D-glycerate  (cytoplasm)
   Genes: PAS_chr3_0693

1535. pyruvate kinase
   H+ + ADP + Phosphoenolpyruvate -> ATP + Pyruvate  (cytoplasm)
   Genes: PAS_chr2-1_0769

1536. N-Formyl-L-kynurenine amidohydrolase
   H2O + L-Formylkynurenine -> H+ + Formate + L-Kynurenine  (cytoplasm)
   Genes: PAS_chr3_1132

1537. kynureninase
   H2O + L-Kynurenine -> H+ + L-Alanine + Anthranilate  (cytoplasm)
   Genes: PAS_chr3_1194

1538. kynurenine 3-monooxygenase
   H+ + Oxygen + NADPH + L-Kynurenine -> H2O + NADP + 3-Hydroxy-L-kynurenine  (cytoplasm)
   Genes: PAS_chr4_0830

1539. 3-Hydroxy-L-kynurenine hydrolase
   H2O + 3-Hydroxy-L-kynurenine -> L-Alanine + 3-Hydroxyanthranilate  (cytoplasm)
   Genes: PAS_chr3_1194

1540. 3-hydroxyanthranilate 3,4-dioxygenase
   Oxygen + 3-Hydroxyanthranilate -> H+ + 2-Amino-3-carboxymuconate semialdehyde  (cytoplasm)
   Genes: PAS_chr2-2_0311

1541. homoserine dehydrogenase (NADP), irreversible
   H+ + NADPH + L-Aspartate 4-semialdehyde -> NADP + L-Homoserine  (cytoplasm)
   Genes: PAS_chr1-4_0049

1542. fumarase
   H2O + Fumarate -> L-Malate  (cytoplasm)
   Genes: PAS_chr3_0647

1543. phosphoserine phosphatase (L-serine)
   H2O + O-Phospho-L-serine -> Phosphate + L-Serine  (cytoplasm)
   Genes: PAS_chr4_0285

1544. chorismate mutase
   chorismate -> Prephenate  (cytoplasm)
   Genes: PAS_chr4_0437

1545. prephenate dehydrogenase (NADP)
   NADP + Prephenate -> CO2 + NADPH + 3-(4-Hydroxyphenyl)pyruvate  (cytoplasm)
   Genes: PAS_chr2-2_0317

1546. prephenate dehydratase
   H+ + Prephenate -> H2O + CO2 + Phenylpyruvate  (cytoplasm)
   Genes: PAS_chr4_0437

1547. chorismate mutase
   chorismate -> Prephenate  (cytoplasm)
   Genes: PAS_chr4_0050

1548. Chorismate pyruvate lyase
   chorismate -> Pyruvate + 4-Hydroxybenzoate  (cytoplasm)
   Genes: PAS_chr2-2_0075

1549. Chorismate pyruvate lyase
   chorismate -> Pyruvate + 4-Hydroxybenzoate  (cytoplasm)
   Genes: PAS_chr3_0962

1550. trans-aconitate 3-methyltransferase
   S-Adenosyl-L-methionine + trans-Aconitate -> S-Adenosyl-L-homocysteine + E-3-carboxyl-2-pentenedioate 5-methyl ester  (cytoplasm)
   Genes: PAS_chr3_0330

1551. histone-lysine N-methyltransferase, nuclear
   S-Adenosyl-L-methionine + Protein lysine -> S-Adenosyl-L-homocysteine + Protein N6-methyl-L-lysine  (cytoplasm)
   Genes: PAS_chr1-4_0287

1552. histone-lysine N-methyltransferase, nuclear
   S-Adenosyl-L-methionine + Protein N6-methyl-L-lysine -> S-Adenosyl-L-homocysteine + Protein N6,N6-dimethyl-L-lysine  (cytoplasm)
   Genes: PAS_chr2-2_0494

1553. histone-lysine N-methyltransferase, nuclear
   S-Adenosyl-L-methionine + Protein N6,N6-dimethyl-L-lysine -> S-Adenosyl-L-homocysteine + Protein N6,N6,N6-trimethyl-L-lysine  (cytoplasm)
   Genes: PAS_chr2-2_0494

1554. Hydrolases
   2 H2O + Protein N6,N6,N6-trimethyl-L-lysine -> N6,N6,N6-Trimethyl-L-lysine + 2 Protein  (cytoplasm)
   Genes: PAS_chr1-4_0187

1555. Hydrolases
   2 H2O + Protein N6,N6,N6-trimethyl-L-lysine -> N6,N6,N6-Trimethyl-L-lysine + 2 Protein  (cytoplasm)
   Genes: PAS_chr4_0874

1556. histone-lysine N-methyltransferase, nuclear
   S-Adenosyl-L-methionine + Protein N6,N6-dimethyl-L-lysine -> S-Adenosyl-L-homocysteine + Protein N6,N6,N6-trimethyl-L-lysine  (cytoplasm)
   Genes: PAS_chr3_1133

1557. histone-lysine N-methyltransferase, nuclear
   S-Adenosyl-L-methionine + Protein N6-methyl-L-lysine -> S-Adenosyl-L-homocysteine + Protein N6,N6-dimethyl-L-lysine  (cytoplasm)
   Genes: PAS_chr3_1133

1558. histone-lysine N-methyltransferase, nuclear
   S-Adenosyl-L-methionine + Protein lysine -> S-Adenosyl-L-homocysteine + Protein N6-methyl-L-lysine  (cytoplasm)
   Genes: PAS_chr2-2_0494

1559. histone-lysine N-methyltransferase, nuclear
   S-Adenosyl-L-methionine + Protein lysine -> S-Adenosyl-L-homocysteine + Protein N6-methyl-L-lysine  (cytoplasm)
   Genes: PAS_chr3_1133

1560. S-Adenosyl-L-methionine:tRNA guanine N2-methyltransferase
   S-Adenosyl-L-methionine + tRNA guanine -> S-Adenosyl-L-homocysteine + tRNA containing N2-methylguanine  (cytoplasm)
   Genes: PAS_chr2-1_0090

1561. adenosylmethionine decarboxylase
   H+ + S-Adenosyl-L-methionine -> CO2 + S-Adenosylmethioninamine  (cytoplasm)
   Genes: PAS_chr2-1_0202

1562. S-adenosylmethioninamine:cadaverine 3-aminopropyltransferase
   S-Adenosylmethioninamine + Cadaverine -> H+ + 5-Methylthioadenosine + Aminopropylcadaverine  (cytoplasm)
   Genes: PAS_chr2-1_0885

1563. diphthine synthase
   S-Adenosyl-L-methionine + 2-(3-Carboxy-3-aminopropyl)-L-histidine -> H+ + S-Adenosyl-L-homocysteine + 2-[3-Carboxy-3-(methylammonio)propyl]-L-histidine  (cytoplasm)
   Genes: PAS_chr2-1_0577

1564. S-adenosyl-methionine delta-24-sterol-c-methyltransferase
   S-Adenosyl-L-methionine + zymosterol -> H+ + S-Adenosyl-L-homocysteine + fecosterol  (cytoplasm)
   Genes: PAS_chr3_0371

1565. Sterol composition (mmol/mmol)
   0.0156 episterol + 0.9261 Ergosterol + 0.0156 fecosterol + 0.0049 Lanosterol + 0.0378 zymosterol -> Sterols  (cytoplasm)

1566. Sterol composition (mmol/mmol)- Glycerol
   0.0156 episterol + 0.9261 Ergosterol + 0.0156 fecosterol + 0.0048 Lanosterol + 0.0377 zymosterol -> Sterols  (cytoplasm) Closed in the default model.

1567. Sterol composition (mmol/mmol)- Methanol
   0.0306 episterol + 0.8931 Ergosterol + 0.0183 fecosterol + 0.0201 Lanosterol + 0.0376 zymosterol -> Sterols  (cytoplasm) Closed in the default model.

1568. C-8 sterol isomerase
   fecosterol -> episterol  (cytoplasm)
   Genes: PAS_chr4_0198

1569. C-5 sterol desaturase
   H+ + Oxygen + NADPH + episterol -> 2 H2O + NADP + ergosta-5,7,24(28)-trienol  (cytoplasm)
   Genes: PAS_chr1-4_0367

1570. C-22 sterol desaturase (NAD)
   H+ + Oxygen + NADH + ergosta-5,7,24(28)-trienol -> 2 H2O + NAD+ + Ergosta-5,7,22,24,(28)-tetraen-3beta-ol  (cytoplasm)
   Genes: PAS_chr4_0953

1571. C-22 sterol desaturase (NAD)
   H+ + Oxygen + NADH + ergosta-5,7,24(28)-trienol -> 2 H2O + NAD+ + Ergosta-5,7,22,24,(28)-tetraen-3beta-ol  (cytoplasm)
   Genes: PAS_chr3_0507

1572. C-22 sterol desaturase (NAD)
   H+ + Oxygen + NADH + ergosta-5,7,24(28)-trienol -> 2 H2O + NAD+ + Ergosta-5,7,22,24,(28)-tetraen-3beta-ol  (cytoplasm)
   Genes: PAS_chr4_0737

1573. C-22 sterol desaturase (NAD)
   H+ + Oxygen + NADH + ergosta-5,7,24(28)-trienol -> 2 H2O + NAD+ + Ergosta-5,7,22,24,(28)-tetraen-3beta-ol  (cytoplasm)
   Genes: PAS_chr4_0149

1574. C-22 sterol desaturase (NADP)
   H+ + Oxygen + NADPH + ergosta-5,7,24(28)-trienol -> 2 H2O + NADP + Ergosta-5,7,22,24,(28)-tetraen-3beta-ol  (cytoplasm)
   Genes: PAS_chr4_0806

1575. C-22 sterol desaturase (NADP)
   H+ + Oxygen + NADPH + ergosta-5,7,24(28)-trienol -> 2 H2O + NADP + Ergosta-5,7,22,24,(28)-tetraen-3beta-ol  (cytoplasm)
   Genes: PAS_chr3_0507

1576. Acyl-CoA:episterol acyltransferase, yeast-specific
   Average acyl-CoA + episterol -> CoA + episterol ester, yeast-specific  (cytoplasm)
   Genes: PAS_chr3_0467

1577. Steryl ester composition (mmol/mmol)
   0.0156 episterol ester, yeast-specific + 0.9261 ergosterol ester, yeast-specific + 0.0156 fecosterol ester, yeast-specific + 0.0049 lanosterol ester, yeast-specific + 0.0378 zymosterol ester, yeast-specific -> Steryl Ester  (cytoplasm)

1578. episterol ester hydrolase, yeast-specific
   H2O + episterol ester, yeast-specific -> H+ + Average fatty acid + episterol  (cytoplasm)
   Genes: PAS_chr3_0252

1579. episterol ester hydrolase, yeast-specific
   H2O + episterol ester, yeast-specific -> H+ + Average fatty acid + episterol  (cytoplasm)
   Genes: PAS_chr2-1_0409

1580. Acyl-CoA:fecosterol acyltransferase, yeast-specific
   Average acyl-CoA + fecosterol -> CoA + fecosterol ester, yeast-specific  (cytoplasm)
   Genes: PAS_chr3_0467

1581. fecosterol ester hydrolase, yeast-specific
   H2O + fecosterol ester, yeast-specific -> H+ + Average fatty acid + fecosterol  (cytoplasm)
   Genes: PAS_chr3_0252

1582. fecosterol ester hydrolase, yeast-specific
   H2O + fecosterol ester, yeast-specific -> H+ + Average fatty acid + fecosterol  (cytoplasm)
   Genes: PAS_chr2-1_0409

1583. uroporphyrinogen methyltransferase
   2 S-Adenosyl-L-methionine + Uroporphyrinogen III -> H+ + 2 S-Adenosyl-L-homocysteine + dihydrosirohydrochlorin  (cytoplasm)
   Genes: PAS_chr1-3_0078

1584. sirohydrochlorin dehydrogenase
   NAD+ + dihydrosirohydrochlorin -> H+ + NADH + sirohydrochlorin  (cytoplasm)
   Genes: PAS_chr1-4_0222

1585. sirohydrochlorin ferrochetalase
   Fe2+ + sirohydrochlorin -> 2 H+ + Siroheme  (cytoplasm)
   Genes: PAS_chr1-4_0222

1586. 5-methylthioribose-1-phosphate isomerase
   5-Methylthio-5-deoxy-D-ribulose 1-phosphate -> 5-Methylthio-5-deoxy-D-ribose 1-phosphate  (cytoplasm)
   Genes: PAS_chr1-4_0545

1587. lipid phosphate phosphatase, yeast-specific
   H2O + diacylglycerol pyrophosphate, yeast-specific -> H+ + Phosphate + Phosphatidate, yeast-specific  (cytoplasm)
   Genes: PAS_chr3_0198

1588. alcohol dehydrogenase (glycerol, NADP)
   H+ + NADPH + D-Glyceraldehyde -> NADP + Glycerol  (cytoplasm)
   Genes: PAS_chr3_0744

1589. alcohol dehydrogenase (glycerol, NADP)
   H+ + NADPH + D-Glyceraldehyde -> NADP + Glycerol  (cytoplasm)
   Genes: PAS_chr1-1_0360

1590. Acyl-CoA:ergosterol acyltransferase, yeast-specific
   Average acyl-CoA + Ergosterol -> CoA + ergosterol ester, yeast-specific  (cytoplasm)
   Genes: PAS_chr3_0467

1591. ergosterol ester hydrolase, yeast-specific
   H2O + ergosterol ester, yeast-specific -> H+ + Average fatty acid + Ergosterol  (cytoplasm)
   Genes: PAS_chr3_0252

1592. ergosterol ester hydrolase, yeast-specific
   H2O + ergosterol ester, yeast-specific -> H+ + Average fatty acid + Ergosterol  (cytoplasm)
   Genes: PAS_chr2-1_0409

1593. Acyl-CoA:lanosterol acyltransferase, yeast-specific
   Average acyl-CoA + Lanosterol -> CoA + lanosterol ester, yeast-specific  (cytoplasm)
   Genes: PAS_chr3_0467

1594. lanosterol ester hydrolase, yeast-specific
   H2O + lanosterol ester, yeast-specific -> H+ + Average fatty acid + Lanosterol  (cytoplasm)
   Genes: PAS_chr3_0252

1595. lanosterol delta24-reductase
   H+ + NADPH + Lanosterol <-> NADP + 24,25-Dihydrolanosterol  (cytoplasm)

1596. cytochrome P450 lanosterol 14-alpha-demethylase (NAD)
   2 H+ + 3 Oxygen + 3 NADH + Lanosterol -> 4 H2O + 3 NAD+ + Formate + 4,4-dimethylcholesta-8,14,24-trienol  (cytoplasm)
   Genes: PAS_chr3_0957

1597. C-14 sterol reductase
   H+ + NADPH + 4,4-dimethylcholesta-8,14,24-trienol -> NADP + 4,4-dimethylzymosterol  (cytoplasm)
   Genes: PAS_chr1-1_0411

1598. C-4 sterol methyl oxidase (4,4-dimethylzymosterol)
   2 H+ + 3 Oxygen + 3 NADPH + 4,4-dimethylzymosterol -> 4 H2O + 3 NADP + 4alpha-Methylzymosterol-4-carboxylate  (cytoplasm)
   Genes: PAS_chr3_0053

1599. C-3 sterol dehydrogenase (4-methylzymosterol)
   NAD+ + 4alpha-Methylzymosterol-4-carboxylate -> CO2 + NADH + 4-Methylzymosterol intermediate 2  (cytoplasm)
   Genes: PAS_chr1-4_0604

1600. C-3 sterol keto reductase (4-methylzymosterol)
   H+ + NADPH + 4-Methylzymosterol intermediate 2 -> NADP + 4-methylzymosterol  (cytoplasm)
   Genes: PAS_chr2-1_0628

1601. C-14 sterol reductase
   H+ + NADPH + 4,4-dimethylcholesta-8,14,24-trienol -> NADP + 4,4-dimethylzymosterol  (cytoplasm)
   Genes: PAS_chr4_0063

1602. cytochrome P450 lanosterol 14-alpha-demethylase (NAD)
   2 H+ + 3 Oxygen + 3 NADH + Lanosterol -> 4 H2O + 3 NAD+ + Formate + 4,4-dimethylcholesta-8,14,24-trienol  (cytoplasm)
   Genes: PAS_chr4_0953

1603. cytochrome P450 lanosterol 14-alpha-demethylase (NAD)
   2 H+ + 3 Oxygen + 3 NADH + Lanosterol -> 4 H2O + 3 NAD+ + Formate + 4,4-dimethylcholesta-8,14,24-trienol  (cytoplasm)
   Genes: PAS_chr4_0737

1604. cytochrome P450 lanosterol 14-alpha-demethylase (NAD)
   2 H+ + 3 Oxygen + 3 NADH + Lanosterol -> 4 H2O + 3 NAD+ + Formate + 4,4-dimethylcholesta-8,14,24-trienol  (cytoplasm)
   Genes: PAS_chr4_0149

1605. cytochrome P450 lanosterol 14-alpha-demethylase (NADP)
   2 H+ + 3 Oxygen + 3 NADPH + Lanosterol -> 4 H2O + 3 NADP + Formate + 4,4-dimethylcholesta-8,14,24-trienol  (cytoplasm)
   Genes: PAS_chr3_0957

1606. cytochrome P450 lanosterol 14-alpha-demethylase (NADP)
   2 H+ + 3 Oxygen + 3 NADPH + Lanosterol -> 4 H2O + 3 NADP + Formate + 4,4-dimethylcholesta-8,14,24-trienol  (cytoplasm)
   Genes: PAS_chr1-3_0212

1607. cytochrome P450 lanosterol 14-alpha-demethylase (NADP)
   2 H+ + 3 Oxygen + 3 NADPH + Lanosterol -> 4 H2O + 3 NADP + Formate + 4,4-dimethylcholesta-8,14,24-trienol  (cytoplasm)
   Genes: PAS_chr4_0806

1608. lanosterol ester hydrolase, yeast-specific
   H2O + lanosterol ester, yeast-specific -> H+ + Average fatty acid + Lanosterol  (cytoplasm)
   Genes: PAS_chr2-1_0409

1609. Acyl-CoA:zymosterol acyltransferase, yeast-specific
   Average acyl-CoA + zymosterol -> CoA + zymosterol ester, yeast-specific  (cytoplasm)
   Genes: PAS_chr3_0467

1610. zymosterol ester hydrolase, yeast-specific
   H2O + zymosterol ester, yeast-specific -> H+ + Average fatty acid + zymosterol  (cytoplasm)
   Genes: PAS_chr3_0252

1611. zymosterol ester hydrolase, yeast-specific
   H2O + zymosterol ester, yeast-specific -> H+ + Average fatty acid + zymosterol  (cytoplasm)
   Genes: PAS_chr2-1_0409

1612. fatty-acid-CoA thioesterase (tetradecanoate)
   H2O + Tetradecanoyl-CoA -> H+ + CoA + tetradecanoate  (cytoplasm)
   Genes: PAS_chr2-2_0107

1613. fatty-acid--CoA ligase (tetradecanoate)
   ATP + CoA + tetradecanoate -> Diphosphate + AMP + Tetradecanoyl-CoA  (cytoplasm)
   Genes: PAS_chr2-1_0785

1614. glycylpeptide N-tetradecanoyltransferase
   Tetradecanoyl-CoA + Glycylpeptide -> H+ + CoA + N-Tetradecanoylglycylpeptide  (cytoplasm)
   Genes: PAS_chr3_1025

1615. tetradecanoyl-CoA:malonyl-CoA C-acyltransferase
   Malonyl-CoA + Tetradecanoyl-CoA -> CO2 + CoA + 3-Oxohexadecanoyl-CoA  (cytoplasm)
   Genes: PAS_chr3_0602

1616. 3-hexadecanoyl-CoA reductase
   H+ + NADPH + 3-Oxohexadecanoyl-CoA -> NADP + (S)-3-Hydroxyhexadecanoyl-CoA  (cytoplasm)
   Genes: PAS_chr4_0368

1617. 3-Hydroxyhexadecanoyl-CoA dehydrogenase
   (S)-3-Hydroxyhexadecanoyl-CoA -> H2O + trans-Hexadec-2-enoyl-CoA  (cytoplasm)
   Genes: PAS_chr3_0222

1618. (2E)-hexadecanoyl-CoA reductase
   H+ + NADPH + trans-Hexadec-2-enoyl-CoA -> NADP + Palmitoyl-CoA  (cytoplasm)
   Genes: PAS_chr4_0780

1619. Acetyl-[acyl-carrier-protein]:malonyl-[acyl-carrier-protein]
   Acetyl-ACP + Malonyl-[acyl-carrier protein] -> CO2 + acyl carrier protein + Acetoacetyl-[acp]  (cytoplasm)
   Genes: PAS_chr1-4_0295 and PAS_chr1-1_0008

1620. (3R)-3-Hydroxybutanoyl-[acyl-carrier protein]:NADP+ oxidoreductase
   H+ + NADPH + Acetoacetyl-[acp] -> NADP + (3R)-3-Hydroxybutanoyl-[acyl-carrier protein]  (cytoplasm)
   Genes: PAS_chr1-4_0295 and PAS_chr1-1_0008

1621. (3R)-3-Hydroxybutanoyl-[acyl-carrier-protein] hydro-lyase
   (3R)-3-Hydroxybutanoyl-[acyl-carrier protein] -> H2O + But-2-enoyl-[acyl-carrier protein]  (cytoplasm)
   Genes: PAS_chr1-4_0295 and PAS_chr1-1_0008

1622. Butyryl-[acyl-carrier protein] reductase
   H+ + NADPH + But-2-enoyl-[acyl-carrier protein] -> NADP + Butyryl-[acp]  (cytoplasm)
   Genes: PAS_chr1-4_0295 and PAS_chr1-1_0008

1623. butyryl-[acyl-carrier protein]:malonyl-[acyl-carrier-protein]
   Malonyl-[acyl-carrier protein] + Butyryl-[acp] -> CO2 + acyl carrier protein + 3-Oxohexanoyl-[acp]  (cytoplasm)
   Genes: PAS_chr1-4_0295 and PAS_chr1-1_0008

1624. (3R)-3-Hydroxyhexanoyl-[acyl-carrier-protein]:NADP+ oxidoreductase
   H+ + NADPH + 3-Oxohexanoyl-[acp] -> NADP + (R)-3-Hydroxyhexanoyl-[acp]  (cytoplasm)
   Genes: PAS_chr1-4_0295 and PAS_chr1-1_0008

1625. (3R)-3-Hydroxyhexanoyl-[acyl-carrier-protein] hydro-lyase
   (R)-3-Hydroxyhexanoyl-[acp] -> H2O + trans-Hex-2-enoyl-[acp]  (cytoplasm)
   Genes: PAS_chr1-4_0295 and PAS_chr1-1_0008

1626. Hexanoyl-[acyl-carrier protein] reductase
   H+ + NADPH + trans-Hex-2-enoyl-[acp] -> NADP + Hexanoyl-[acp]  (cytoplasm)
   Genes: PAS_chr1-4_0295 and PAS_chr1-1_0008

1627. hexanoyl-[acyl-carrier protein]:malonyl-[acyl-carrier-protein]
   Malonyl-[acyl-carrier protein] + Hexanoyl-[acp] -> CO2 + acyl carrier protein + 3-Oxooctanoyl-[acp]  (cytoplasm)
   Genes: PAS_chr1-4_0295 and PAS_chr1-1_0008

1628. (3R)-3-Hydroxyoctanoyl-[acyl-carrier-protein]:NADP+ oxidoreductase
   H+ + NADPH + 3-Oxooctanoyl-[acp] -> NADP + (3R)-3-Hydroxyoctanoyl-[acyl-carrier protein]  (cytoplasm)
   Genes: PAS_chr1-4_0295 and PAS_chr1-1_0008

1629. (3R)-3-Hydroxyoctanoyl-[acyl-carrier-protein] hydro-lyase
   (3R)-3-Hydroxyoctanoyl-[acyl-carrier protein] -> H2O + trans-Oct-2-enoyl-[acp]  (cytoplasm)
   Genes: PAS_chr1-4_0295 and PAS_chr1-1_0008

1630. Octanoyl-[acyl-carrier protein] reductase
   H+ + NADPH + trans-Oct-2-enoyl-[acp] -> NADP + Octanoyl-ACP  (cytoplasm)
   Genes: PAS_chr1-4_0295 and PAS_chr1-1_0008

1631. Octanoyl-[acyl-carrier protein]:malonyl-[acyl-carrier-protein]
   Malonyl-[acyl-carrier protein] + Octanoyl-ACP -> CO2 + acyl carrier protein + 3-Oxodecanoyl-[acp]  (cytoplasm)
   Genes: PAS_chr1-4_0295 and PAS_chr1-1_0008

1632. (3R)-3-Hydroxydecanoyl-[acyl-carrier-protein]:NADP+ oxidoreductase
   H+ + NADPH + 3-Oxodecanoyl-[acp] -> NADP + (3R)-3-Hydroxydecanoyl-[acyl-carrier protein]  (cytoplasm)
   Genes: PAS_chr1-4_0295 and PAS_chr1-1_0008

1633. (3R)-3-Hydroxydecanoyl-[acyl-carrier-protein] hydro-lyase
   (3R)-3-Hydroxydecanoyl-[acyl-carrier protein] -> H2O + trans-Dec-2-enoyl-[acp]  (cytoplasm)
   Genes: PAS_chr1-4_0295 and PAS_chr1-1_0008

1634. Decanoyl-[acyl-carrier protein] reductase
   H+ + NADPH + trans-Dec-2-enoyl-[acp] -> NADP + Decanoyl-ACP  (cytoplasm)
   Genes: PAS_chr1-4_0295 and PAS_chr1-1_0008

1635. Decanoyl-[acyl-carrier protein]:malonyl-[acyl-carrier-protein]
   Malonyl-[acyl-carrier protein] + Decanoyl-ACP -> CO2 + acyl carrier protein + 3-Oxododecanoyl-[acp]  (cytoplasm)
   Genes: PAS_chr1-4_0295 and PAS_chr1-1_0008

1636. (3R)-3-Hydroxydodecanoyl-[acyl-carrier-protein]:NADP+ oxidoreductase
   H+ + NADPH + 3-Oxododecanoyl-[acp] -> NADP + (R)-3-Hydroxydodecanoyl-[acp]  (cytoplasm)
   Genes: PAS_chr1-4_0295 and PAS_chr1-1_0008

1637. (3R)-3-Hydroxydodecanoyl-[acyl-carrier-protein] hydro-lyase
   (R)-3-Hydroxydodecanoyl-[acp] -> H2O + trans-Dodec-2-enoyl-[acp]  (cytoplasm)
   Genes: PAS_chr1-4_0295 and PAS_chr1-1_0008

1638. Dodecanoyl-[acyl-carrier protein] reductase
   H+ + NADPH + trans-Dodec-2-enoyl-[acp] -> NADP + Dodecanoyl-ACP  (cytoplasm)
   Genes: PAS_chr1-4_0295 and PAS_chr1-1_0008

1639. dodecanoyl-[acyl-carrier-protein]:malonyl-[acyl-carrier-protein]
   Malonyl-[acyl-carrier protein] + Dodecanoyl-ACP -> CO2 + acyl carrier protein + 3-Oxotetradecanoyl-[acp]  (cytoplasm)
   Genes: PAS_chr1-4_0295 and PAS_chr1-1_0008

1640. (3R)-3-Hydroxytetradecanoyl-[acyl-carrier-protein]:NADP+
   H+ + NADPH + 3-Oxotetradecanoyl-[acp] -> NADP + (3R)-3-Hydroxytetradecanoyl-[acyl-carrier protein]  (cytoplasm)
   Genes: PAS_chr1-4_0295 and PAS_chr1-1_0008

1641. (3R)-3-Hydroxymiristoyl-[acyl-carrier-protein] hydro-lyase
   (3R)-3-Hydroxytetradecanoyl-[acyl-carrier protein] -> H2O + trans-Tetradec-2-enoyl-[acp]  (cytoplasm)
   Genes: PAS_chr1-4_0295 and PAS_chr1-1_0008

1642. Tetradecanoyl-[acyl-carrier protein] reductase
   H+ + NADPH + trans-Tetradec-2-enoyl-[acp] -> NADP + Myristoyl-ACP  (cytoplasm)
   Genes: PAS_chr1-4_0295 and PAS_chr1-1_0008

1643. Tetradecanoyl-[acyl-carrier protein]:malonyl-[acyl-carrier-protein]
   Malonyl-[acyl-carrier protein] + Myristoyl-ACP -> CO2 + acyl carrier protein + 3-Oxohexadecanoyl-[acp]  (cytoplasm)
   Genes: PAS_chr1-4_0295 and PAS_chr1-1_0008

1644. (3R)-3-Hydroxypalmitoyl-[acyl-carrier-protein]:NADP+ oxidoreductase
   H+ + NADPH + 3-Oxohexadecanoyl-[acp] -> NADP + (3R)-3-Hydroxypalmitoyl-[acyl-carrier protein]  (cytoplasm)
   Genes: PAS_chr1-4_0295 and PAS_chr1-1_0008

1645. (3R)-3-Hydroxypalmitoyl-[acyl-carrier-protein] hydro-lyase
   (3R)-3-Hydroxypalmitoyl-[acyl-carrier protein] -> H2O + trans-Hexadec-2-enoyl-[acp]  (cytoplasm)
   Genes: PAS_chr1-4_0295 and PAS_chr1-1_0008

1646. Hexadecanoyl-[acyl-carrier protein]:malonyl-CoA
   H+ + NADPH + trans-Hexadec-2-enoyl-[acp] -> NADP + Palmitoyl-ACP  (cytoplasm)
   Genes: PAS_chr1-4_0295 and PAS_chr1-1_0008

1647. hexadecanoyl-[acyl-carrier-protein]:malonyl-[acyl-carrier-protein]
   Malonyl-[acyl-carrier protein] + Palmitoyl-ACP -> CO2 + acyl carrier protein + 3-Oxostearoyl-[acp]  (cytoplasm)
   Genes: PAS_chr1-4_0295 and PAS_chr1-1_0008

1648. (3R)-3-Hydroxystearoyl-[acyl-carrier-protein]:NADP+ oxidoreductase
   H+ + NADPH + 3-Oxostearoyl-[acp] -> NADP + 3-Hydroxyoctadecanoyl-[acp]  (cytoplasm)
   Genes: PAS_chr1-4_0295 and PAS_chr1-1_0008

1649. (3R)-3-hydroxystearoyl ACP dehydrase
   3-Hydroxyoctadecanoyl-[acp] -> H2O + (2E)-Octadecenoyl-[acp]  (cytoplasm)
   Genes: PAS_chr1-4_0295 and PAS_chr1-1_0008

1650. Octadecanenoyl-[acyl-carrier protein] reductase
   H+ + NADPH + (2E)-Octadecenoyl-[acp] -> NADP + Octadecanoyl-ACP  (cytoplasm)
   Genes: PAS_chr1-4_0295 and PAS_chr1-1_0008

1651. Octadecanoyl CoA transferase
   CoA + Octadecanoyl-ACP -> Stearoyl-CoA + acyl carrier protein  (cytoplasm)
   Genes: PAS_chr1-4_0295 and PAS_chr1-1_0008

1652. Hexadecanoyl CoA transferase
   CoA + Palmitoyl-ACP -> Palmitoyl-CoA + acyl carrier protein  (cytoplasm)
   Genes: PAS_chr1-4_0295 and PAS_chr1-1_0008

1653. Tetradecanoyl CoA transferase
   CoA + Myristoyl-ACP -> acyl carrier protein + Tetradecanoyl-CoA  (cytoplasm)
   Genes: PAS_chr1-4_0295 and PAS_chr1-1_0008

1654. Dodecanoyl CoA transfarase
   CoA + Dodecanoyl-ACP -> acyl carrier protein + Dodecanoyl-CoA  (cytoplasm)
   Genes: PAS_chr1-4_0295 and PAS_chr1-1_0008

1655. histidinol-phosphatase
   H2O + L-Histidinol phosphate -> Phosphate + L-Histidinol  (cytoplasm)
   Genes: PAS_chr1-1_0397

1656. histidinol dehydrogenase (step 1)
   NAD+ + L-Histidinol -> H+ + NADH + L-Histidinal  (cytoplasm)
   Genes: PAS_chr1-4_0160

1657. histidinol dehydrogenase (step 2)
   H2O + NAD+ + L-Histidinal -> 2 H+ + NADH + L-Histidine  (cytoplasm)
   Genes: PAS_chr1-4_0160

1658. ribonucleoside-diphosphate reductase (ADP)
   ADP + Reduced thioredoxin -> H2O + dADP + Oxidized thioredoxin  (cytoplasm)
   Genes: PAS_chr1-1_0282 and PAS_chr4_0197

1659. ribonucleoside-diphosphate reductase (ADP)
   ADP + Reduced thioredoxin -> H2O + dADP + Oxidized thioredoxin  (cytoplasm)
   Genes: PAS_chr2-1_0209

1660. ribonucleoside-diphosphate reductase (ADP)
   ADP + Reduced thioredoxin -> H2O + dADP + Oxidized thioredoxin  (cytoplasm)
   Genes: PAS_chr1-1_0282

1661. ribonucleoside-diphosphate reductase (GDP)
   GDP + Reduced thioredoxin -> H2O + dGDP + Oxidized thioredoxin  (cytoplasm)
   Genes: PAS_chr1-1_0282 and PAS_chr4_0197

1662. ribonucleoside-diphosphate reductase (GDP)
   GDP + Reduced thioredoxin -> H2O + dGDP + Oxidized thioredoxin  (cytoplasm)
   Genes: PAS_chr2-1_0209

1663. ribonucleoside-diphosphate reductase (GDP)
   GDP + Reduced thioredoxin -> H2O + dGDP + Oxidized thioredoxin  (cytoplasm)
   Genes: PAS_chr1-1_0282

1664. ribonucleoside-diphosphate reductase (UDP)
   UDP + Reduced thioredoxin -> H2O + Oxidized thioredoxin + dUDP  (cytoplasm)
   Genes: PAS_chr4_0284

1665. ribonucleoside-diphosphate reductase (UDP)
   UDP + Reduced thioredoxin -> H2O + Oxidized thioredoxin + dUDP  (cytoplasm)
   Genes: PAS_chr1-1_0282 and PAS_chr4_0197

1666. Dehydrodolichol-PP phosphatase
   H2O + Dehydrodolichol diphosphate -> Diphosphate + Dehydrodolichol  (cytoplasm)
   Genes: PAS_chr1-1_0498

1667. Farnesyl diphosphate:Isopentenyl diphosphate farnesyl cistransferase
   13 Isopentenyl diphosphate + Farnesyl diphosphate -> 13 Diphosphate + Dehydrodolichol diphosphate  (cytoplasm)
   Genes: PAS_chr1-1_0424

1668. Coq1
   2 Isopentenyl diphosphate + Geranylgeranyl diphosphate -> 2 Diphosphate + all-trans-Hexaprenyl diphosphate  (cytoplasm)
   Genes: PAS_chr3_0291

1669. Coq1
   2 Isopentenyl diphosphate + Geranylgeranyl diphosphate -> 2 Diphosphate + all-trans-Hexaprenyl diphosphate  (cytoplasm)
   Genes: PAS_chr4_0819

1670. dimethylallyltranstransferase
   Isopentenyl diphosphate + Dimethylallyl diphosphate -> Diphosphate + Geranyl diphosphate  (cytoplasm)
   Genes: PAS_chr1-4_0314

1671. geranyltranstransferase
   Isopentenyl diphosphate + Geranyl diphosphate -> Diphosphate + Farnesyl diphosphate  (cytoplasm)
   Genes: PAS_chr1-4_0314

1672. farnesyltranstransferase
   Isopentenyl diphosphate + Farnesyl diphosphate -> Diphosphate + Geranylgeranyl diphosphate  (cytoplasm)
   Genes: PAS_chr3_1007

1673. Squalene synthase
   H+ + NADPH + 2 Farnesyl diphosphate -> 2 Diphosphate + NADP + Squalene  (cytoplasm)
   Genes: PAS_chr3_0317

1674. geranyltranstransferase
   Isopentenyl diphosphate + Geranyl diphosphate -> Diphosphate + Farnesyl diphosphate  (cytoplasm)
   Genes: PAS_chr3_1007

1675. dimethylallyltranstransferase
   Isopentenyl diphosphate + Dimethylallyl diphosphate -> Diphosphate + Geranyl diphosphate  (cytoplasm)
   Genes: PAS_chr3_1007

1676. isopentenyl-diphosphate D-isomerase
   Isopentenyl diphosphate -> Dimethylallyl diphosphate  (cytoplasm)
   Genes: PAS_chr1-4_0429

1677. delta2-isopentenyl-diphosphate:tRNA isopentenyltransferase
   Dimethylallyl diphosphate + tRNA -> Diphosphate + tRNA containing 6-isopentenyladenosine  (cytoplasm)
   Genes: PAS_chr1-3_0185

1678. isopentenyl-diphosphate D-isomerase
   Dimethylallyl diphosphate -> Isopentenyl diphosphate  (cytoplasm)
   Genes: PAS_chr1-4_0429

1679. mevalonate kinase (gtp)
   GTP + (R)-Mevalonate -> H+ + GDP + (R)-5-Phosphomevalonate  (cytoplasm)
   Genes: PAS_chr1-3_0187

1680. Hydroxymethylglutaryl CoA reductase
   2 NADP + CoA + (R)-Mevalonate -> 2 H+ + 2 NADPH + Hydroxymethylglutaryl-CoA  (cytoplasm)
   Genes: PAS_chr2-2_0230

1681. Hydroxymethylglutaryl CoA synthase
   H+ + CoA + Hydroxymethylglutaryl-CoA -> H2O + Acetyl-CoA + Acetoacetyl-CoA  (cytoplasm)
   Genes: PAS_chr2-1_0191

1682. mevalonate kinase (atp)
   ATP + (R)-Mevalonate -> H+ + ADP + (R)-5-Phosphomevalonate  (cytoplasm)
   Genes: PAS_chr1-3_0187

1683. succinate-semialdehyde dehydrogenase (NADP)
   H2O + NADP + Succinate semialdehyde -> 2 H+ + NADPH + Succinate  (cytoplasm)
   Genes: PAS_chr1-3_0024

1684. pyrroline-5-carboxylate reductase (m)
   2 H+ + NADH + 1-Pyrroline-5-carboxylate -> NAD+ + L-Proline  (cytoplasm)
   Genes: PAS_chr4_0398

1685. glutamate-5-semialdehyde dehydrogenase
   H+ + NADPH + L-Glutamate 5-phosphate -> Phosphate + NADP + L-Glutamate 5-semialdehyde  (cytoplasm)
   Genes: PAS_chr4_0665

1686. phosphoribosylaminoimidazole synthase
   ATP + 2-(Formamido)-N1-(5-phospho-D-ribosyl)acetamidine -> Phosphate + ADP + 5-amino-1-(5-phospho-D-ribosyl)imidazole  (cytoplasm)
   Genes: PAS_chr3_0770

1687. Indole-3-pyruvate decarboxylase
   H+ + Indolepyruvate -> CO2 + Indole-3-acetaldehyde  (cytoplasm)
   Genes: PAS_chr3_0188

1688. aldehyde dehydrogenase (indole-3-acetaldehyde, NADP)
   H2O + NADP + Indole-3-acetaldehyde -> 2 H+ + NADPH + Indole-3-acetate  (cytoplasm)
   Genes: PAS_chr2-1_0506

1689. aldehyde dehydrogenase (indole-3-acetaldehyde, NADP)
   H2O + NADP + Indole-3-acetaldehyde -> 2 H+ + NADPH + Indole-3-acetate  (cytoplasm)
   Genes: PAS_chr3_0987

1690. aldehyde dehydrogenase (indole-3-acetaldehyde, NADP)
   H2O + NADP + Indole-3-acetaldehyde -> 2 H+ + NADPH + Indole-3-acetate  (cytoplasm)
   Genes: PAS_chr4_0043

1691. aldehyde dehydrogenase (indole-3-acetaldehyde, NADP)
   H2O + NADP + Indole-3-acetaldehyde -> 2 H+ + NADPH + Indole-3-acetate  (cytoplasm)
   Genes: PAS_chr4_0470

1692. Indole-3-pyruvate decarboxylase
   CO2 + Indole-3-acetaldehyde -> H+ + Indolepyruvate  (cytoplasm)
   Genes: PAS_chr3_0188

1693. Indole-3-pyruvate decarboxylase
   H+ + Indolepyruvate -> CO2 + Indole-3-acetaldehyde  (cytoplasm)
   Genes: PAS_chr3_0095

1694. Indole-3-pyruvate decarboxylase
   CO2 + Indole-3-acetaldehyde -> H+ + Indolepyruvate  (cytoplasm)
   Genes: PAS_chr3_0095

1695. aldehyde dehydrogenase (tryptophol, NAD)
   H+ + NADH + Indole-3-acetaldehyde -> NAD+ + Indole-3-ethanol  (cytoplasm)
   Genes: PAS_chr2-1_0472

1696. aldehyde dehydrogenase (tryptophol, NAD)
   H+ + NADH + Indole-3-acetaldehyde -> NAD+ + Indole-3-ethanol  (cytoplasm)
   Genes: PAS_chr3_1028

1697. 4-Hydroxy-L-threonine synthase
   H2O + O-Phospho-4-hydroxy-L-threonine -> Phosphate + 4-Hydroxy-L-threonine  (cytoplasm)
   Genes: PAS_chr2-1_0269

1698. acyl carrier Protein synthase, mitochondrial
   H2O + CoA -> 2 H+ + Pantetheine 4'-phosphate + Adenosine 3',5'-bisphosphate  (mitochondrion)

1699. Cyclic phosphodiesterase
   H2O + 2',3'-Cyclic AMP -> H+ + AMP 2'-phosphate  (cytoplasm)

1700. Pectin hydrolase
   H2O + Pectin -> D-Galacturonate  (extracellular)

1701. D-alanine oxidase
   H2O + Oxygen + D-Alanine -> Ammonium + Pyruvate + H2O2  (cytoplasm)

1702. Glutaminyl-tRNA synthetase
   ATP + L-Glutamine + tRNA(Gln) -> Diphosphate + AMP + L-Glutaminyl-tRNA(Gln)  (mitochondrion)

1703. 2-methylisocitrate dehydratase
   methylisocitrate <-> H2O + (Z)-But-2-ene-1,2,3-tricarboxylate  (mitochondrion)

1704. NAD diphosphatase
   H2O + NAD+ -> 2 H+ + AMP + Nicotinamide D-ribonucleotide  (mitochondrion)

1705. nicotinamide-nucleotide adenylyltransferase, mitochondrial
   H+ + ATP + Nicotinamide D-ribonucleotide -> Diphosphate + NAD+  (mitochondrion)
   Genes: PAS_chr1-4_0181

1706. NICRNS
   ATP + Nicotinate D-ribonucleoside -> H+ + ADP + Nicotinate D-ribonucleotide  (mitochondrion)

1707. nicotinate-nucleotide adenylyltransferase, mitochondrial
   H+ + ATP + Nicotinate D-ribonucleotide -> Diphosphate + Deamino-NAD+  (mitochondrion)
   Genes: PAS_chr1-4_0181

1708. NAD synthase (glutamine-hydrolysing)
   H2O + ATP + Deamino-NAD+ + L-Glutamine -> Diphosphate + H+ + NAD+ + AMP + L-Glutamate  (mitochondrion)

1709. L-alanine transaminase, mitochondrial
   Pyruvate + L-Glutamate -> 2-Oxoglutarate + L-Alanine  (mitochondrion)
   Genes: PAS_chr3_0482